Thiamine metabolism in Liberibacter crescens BT-1
Subsystem of KBase model GCF_000325745.1, a genome-scale metabolic model of Liberibacter crescens BT-1. It holds 6 reactions and 5 genes.
The model file names no subsystems; reactions are grouped by the subsystem or pathway that their identifiers have in BiGG, VMH, KEGG or MetaCyc, so a group may be only a fragment of its pathway.

reaction | equation | compartment | EC | gene rule | PMID
ATP:4-amino-5-hydroxymethyl-2-methylpyrimidine 5-phosphotransferase | ATP + Toxopyrimidine <-> ADP + H+ + 4-Amino-5-phosphomethyl-2-methylpyrimidine | cytosol | 2.7.1.49 | B488_RS00415 | -
ATP:4-amino-2-methyl-5-phosphomethylpyrimidine phosphotransferase | ATP + H+ + 4-Amino-5-phosphomethyl-2-methylpyrimidine <-> ADP + 4-Amino-2-methyl-5-diphosphomethylpyrimidine | cytosol | 2.7.4.7 | B488_RS00415 | -
2-methyl-4-amino-5-hydroxymethylpyrimidine-diphosphate:4-methyl-5-(2-phosphoethyl)-thiazole 2-methyl-4-aminopyridine-5-methenyltransferase | 4-Methyl-5--2-phosphoethyl-thiazole + 4-Amino-2-methyl-5-diphosphomethylpyrimidine <-> PPi + Thiamine phosphate | cytosol | 2.5.1.3 | B488_RS00420 | -
ATP:thiamin-phosphate phosphotransferase | ATP + H+ + Thiamine phosphate -> ADP + TPP | cytosol | 2.7.4.16 | - | -
glycine oxidase | Glycine -> 3 H+ + Iminoglycine | cytosol | 1.4.3.19 | B488_RS04000 and B488_RS06765 and B488_RS06770 | -
1-Deoxy-D-xylulose-5-phosphate pyruvate-lyase (carboxylating) | Pyruvate + H+ + Glyceraldehyde3-phosphate -> CO2 + 1-deoxy-D-xylulose5-phosphate | cytosol | 2.2.1.7 | - | -